Purine synthesis in Bacillus amyloliquefaciens DSM7
Subsystem of AGORA 1.03 Bacillus amyloliquefaciens DSM7, a genome-scale metabolic model of Bacillus amyloliquefaciens DSM7. It holds 12 reactions and 14 genes.

- N6-(1,2-Dicarboxyethyl)-AMP ⇌ AMP + Fumarate in the cytosol. adenylsuccinate lyase (EC 4.3.2.2), encoded by 692420.6.peg.684.
- (S)-2-[5-Amino-1-(5-phospho-D-ribosyl)imidazole-4-carboxamido]succinate ⇌ 5-Amino-1-(5-Phospho-D-ribosyl)imidazole-4-carboxamide + Fumarate in the cytosol. adenylosuccinate lyase (EC 4.3.2.2), encoded by 692420.6.peg.684.
- 10-Formyltetrahydrofolate + 5-Amino-1-(5-Phospho-D-ribosyl)imidazole-4-carboxamide ⇌ 5-Formamido-1-(5-phospho-D-ribosyl)imidazole-4-carboxamide + 5,6,7,8-Tetrahydrofolate in the cytosol. Phosphoribosylaminoimidazolecarboxamide Formyltransferase (EC 2.1.2.3), encoded by 692420.6.peg.692.
- H2O + IMP ⇌ 5-Formamido-1-(5-phospho-D-ribosyl)imidazole-4-carboxamide in the cytosol. IMP Cyclohydrolase (EC 2.1.2.3, 3.5.4.10), encoded by 692420.6.peg.692.
- L-glutamine + H2O + 5-Phospho-alpha-D-ribose 1-diphosphate → L-glutamate(1-) + Diphosphate + 5-Phospho-beta-D-ribosylamine in the cytosol. Glutamine Phosphoribosyldiphosphate Amidotransferase (EC 2.4.2.14), encoded by 692420.6.peg.689.
- ATP + Glycine + 5-Phospho-beta-D-ribosylamine → ADP + N1-(5-Phospho-D-ribosyl)glycinamide + H+ + phosphate in the cytosol. phosphoribosylglycinamide synthetase, encoded by 692420.6.peg.693.
- 10-Formyltetrahydrofolate + N1-(5-Phospho-D-ribosyl)glycinamide → N2-Formyl-N1-(5-phospho-D-ribosyl)glycinamide + H+ + 5,6,7,8-Tetrahydrofolate in the cytosol. phosphoribosylglycinamide formyltransferase, irreversible, encoded by 692420.6.peg.226 or 692420.6.peg.691.
- ATP + N2-Formyl-N1-(5-phospho-D-ribosyl)glycinamide + L-glutamine + H2O → ADP + 2-(Formamido)-N1-(5-phospho-D-ribosyl)acetamidine + L-glutamate(1-) + H+ + phosphate in the cytosol. Phosphoribosylformylglycinamidine Synthase (EC 6.3.5.3), encoded by 692420.6.peg.686 or 692420.6.peg.687 or 692420.6.peg.688.
- ATP + 2-(Formamido)-N1-(5-phospho-D-ribosyl)acetamidine → ADP + 5-amino-1-(5-phospho-D-ribosyl)imidazole + 2 H+ + phosphate in the cytosol. phosphoribosylaminoimidazole synthase (EC 6.3.3.1), encoded by 692420.6.peg.690.
- 5-amino-1-(5-phospho-D-ribosyl)imidazole + ATP + Bicarbonate → 5-amino-1-(5-phospho-D-ribosyl)imidazole-4-carboxylate + ADP + H+ + phosphate in the cytosol. Phosphoribosylaminoimidazole carboxylase, encoded by 692420.6.peg.682 or 692420.6.peg.683.
- 5-amino-1-(5-phospho-D-ribosyl)imidazole-4-carboxylate + L-aspartate(1-) + ATP → (S)-2-[5-Amino-1-(5-phospho-D-ribosyl)imidazole-4-carboxamido]succinate + ADP + H+ + phosphate in the cytosol. phosphoribosylaminoimidazolesuccinocarboxamide synthase (EC 6.3.2.6), encoded by 692420.6.peg.685.
- ATP + Formate + N1-(5-Phospho-D-ribosyl)glycinamide → ADP + N2-Formyl-N1-(5-phospho-D-ribosyl)glycinamide + H+ + phosphate in the cytosol. GAR transformylase-T (EC 2.1.2, 2.1.2.-), encoded by g.2986.peg.1475.